I49 (AGStecher/OMM12-Resource): guanosine nucleotides degradation III
Organism: Limosilactobacillus reuteri
26 reactions and 3 genes.

- H2O + AMP => Phosphate + Adenosine in the cytosol. Adenosine 5'-monophosphate phosphohydrolase (EC 3.1.3.5), encoded by QQR15034_1. KEGG R00183; MetaNetX MNXR102037.
- Phosphate + Adenosine <=> Adenine + Ribose 1-phosphate in the cytosol. Adenosine:phosphate alpha-D-ribosyltransferase (EC 2.4.2.1), encoded by QQR15475_1. KEGG R01561; MetaNetX MNXR103343.
- Phosphate + Deoxyadenosine <=> Adenine + deoxyribose-1-phosphate in the cytosol. Deoxyadenosine:orthophosphate ribosyltransferase (EC 2.4.2.1), encoded by QQR15475_1. KEGG R02557; MetaNetX MNXR103344.
- Phosphate + Deoxyguanosine <=> Guanine + deoxyribose-1-phosphate in the cytosol. Deoxyguanosine:orthophosphate ribosyltransferase (EC 2.4.2.2, 2.4.2.4), encoded by QQR15475_1 or QQR15476_1. KEGG R01969; MetaNetX MNXR103346.
- Phosphate + Guanosine <=> Ribose 1-phosphate + Guanine in the cytosol. guanosine:phosphate alpha-D-ribosyltransferase (EC 2.4.2.1), encoded by QQR15475_1. KEGG R02147; MetaNetX MNXR103345.
- Phosphate + Inosine <=> Ribose 1-phosphate + HYXN in the cytosol. inosine:phosphate alpha-D-ribosyltransferase (EC 2.4.2.1), encoded by QQR15475_1. KEGG R01863; MetaNetX MNXR103347.
- Phosphate + Deoxyinosine <=> deoxyribose-1-phosphate + HYXN in the cytosol. Deoxyinosine:orthophosphate ribosyltransferase (EC 2.4.2.2, 2.4.2.4), encoded by QQR15475_1 or QQR15476_1. KEGG R02748; MetaNetX MNXR103348.
- Phosphate + Deoxyuridine <=> Uracil + deoxyribose-1-phosphate in the cytosol. deoxyuridine:orthophosphate 2-deoxy-D-ribosyltransferase (EC 2.4.2.2, 2.4.2.4), encoded by QQR15475_1 or QQR15476_1. KEGG R02484; MetaNetX MNXR97818.
- Phosphate + Nebularine <=> Ribose 1-phosphate + Purine in the cytosol. purine-nucleoside:phosphate ribosyltransferase (EC 2.4.2.1), encoded by QQR15475_1. KEGG R08368; MetaNetX MNXR103350.
- H2O + CMP => Phosphate + Cytidine in the cytosol. Cytidine-5'-monophosphate phosphohydrolase (EC 3.1.3.5), encoded by QQR15034_1. KEGG R00511; MetaNetX MNXR102034.
- H2O + UMP => Phosphate + Uridine in the cytosol. Uridine 5'-monophosphate phosphohydrolase (EC 3.1.3.5), encoded by QQR15034_1. KEGG R00963; MetaNetX MNXR102032.
- H2O + IMP => Phosphate + Inosine in the cytosol. Inosine 5'-monophosphate phosphohydrolase (EC 3.1.3.5), encoded by QQR15034_1. KEGG R01126; MetaNetX MNXR102030.
- H2O + GMP => Phosphate + Guanosine in the cytosol. Guanosine 5'-monophosphate phosphohydrolase (EC 3.1.3.5), encoded by QQR15034_1. KEGG R01227; MetaNetX MNXR100381.
- H2O + dTMP => Phosphate + Thymidine in the cytosol. Thymidylate 5'-phosphohydrolase (EC 3.1.3.5), encoded by QQR15034_1. KEGG R01569; MetaNetX MNXR102035.
- H2O + dCMP => Phosphate + Deoxycytidine in the cytosol. 2'-Deoxycytidine 5'-monophosphate phosphohydrolase (EC 3.1.3.5), encoded by QQR15034_1. KEGG R01664; MetaNetX MNXR102033.
- H2O + dGMP => Phosphate + Deoxyguanosine in the cytosol. 2'-Deoxyguanosine 5'-monophosphate phosphohydrolase (EC 3.1.3.5), encoded by QQR15034_1. KEGG R01968; MetaNetX MNXR102038.
- H2O + dAMP => Phosphate + Deoxyadenosine in the cytosol. 2'-Deoxyadenosine 5'-monophosphate phosphohydrolase (EC 3.1.3.5), encoded by QQR15034_1. KEGG R02088; MetaNetX MNXR102036.
- H2O + dUMP => Phosphate + Deoxyuridine in the cytosol. 2'-Deoxyuridine 5'-monophosphate phosphohydrolase (EC 3.1.3.5), encoded by QQR15034_1. KEGG R02102; MetaNetX MNXR102028.
- H2O + Nicotinamide ribonucleotide => Phosphate + N-Ribosylnicotinamide in the cytosol. Nicotinamide ribonucleotide phosphohydrolase (EC 3.1.3.5), encoded by QQR15034_1. KEGG R02323; MetaNetX MNXR101970.
- Phosphate + N-Ribosylnicotinamide => H+ + Ribose 1-phosphate + Nicotinamide in the cytosol. N-Ribosylnicotinamide:orthophosphate ribosyltransferase (EC 2.4.2.1), encoded by QQR15475_1. KEGG R02294; MetaNetX MNXR103048.
- H2O + XMP => Phosphate + Xanthosine in the cytosol. Xanthosine 5'-phosphate phosphohydrolase (EC 3.1.3.5), encoded by QQR15034_1. KEGG R02719; MetaNetX MNXR102029.
- Phosphate + Xanthosine => Ribose 1-phosphate + XAN in the cytosol. Xanthosine:orthophosphate ribosyltransferase (EC 2.4.2.1), encoded by QQR15475_1. KEGG R02297; MetaNetX MNXR103349.
- H2O + Nicotinate ribonucleotide => Phosphate + Nicotinate D-ribonucleoside in the cytosol. Nicotinate D-ribonucleotide phosphohydrolase (EC 3.1.3.5), encoded by QQR15034_1. KEGG R03346; MetaNetX MNXR102027.
- Phosphate + Nicotinate D-ribonucleoside => H+ + Ribose 1-phosphate + Niacin in the cytosol. Nicotinate D-ribonucleoside:orthophosphate ribosyltransferase (EC 2.4.2.1), encoded by QQR15475_1. KEGG R02295; MetaNetX MNXR102011.
- H2O + 5'-Ribonucleotide => Phosphate + H+ + Ribonucleoside in the cytosol. 5'-ribonucleotide phosphohydrolase (EC 3.1.3.5), encoded by QQR15034_1. KEGG R07297; MetaNetX MNXR110972.
- H2O + dIMP => Phosphate + Deoxyinosine in the cytosol. 5'-nucleotidase (dIMP) (EC 3.1.3.5), encoded by QQR15034_1.

Genes: QQR15034_1, QQR15475_1, QQR15476_1